KG3 (YunliEricHsieh/IMIC): Fatty acid elongation
Organism: an organism or community that the file does not name
18 reactions and 10 genes.
The model file names no subsystems; reactions are grouped by the subsystem or pathway that their identifiers have in BiGG, VMH, KEGG or MetaCyc, so a group may be only a fragment of its pathway.

1. (S)-3-Hydroxytetradecanoyl-CoA:NAD+ oxidoreductase, EC 1.1.1.35, 1.1.1.211
   NAD + (S)-3-Hydroxytetradecanoyl-CoA ⇌ NADH + H+ + 3-Oxotetradecanoyl-CoA  (cytosol)
   Genes: gene-HLX45_01695

2. Lauroyl-CoA:acetyl-CoA C-acyltransferase, EC 2.3.1.16
   Acetyl-CoA + Lauroyl-CoA ⇌ CoA + 3-Oxotetradecanoyl-CoA  (cytosol)
   Genes: (gene-HLX45_09640 and gene-HLX45_01425) or (gene-HLX45_09640 and gene-HLX45_01425)

3. (S)-3-Hydroxyhexadecanoyl-CoA hydro-lyase, EC 4.2.1.17, 4.2.1.74
   (S)-3-Hydroxyhexadecanoyl-CoA ⇌ H2O + (2E)-Hexadecenoyl-CoA  (cytosol)
   Genes: gene-HLX45_12285 and gene-HLX45_09630 and gene-HLX45_12980 and gene-HLX45_11790

4. (S)-Hydroxyhexanoyl-CoA:NAD+ oxidoreductase, EC 1.1.1.35, 1.1.1.211
   NAD + (S)-Hydroxyhexanoyl-CoA ⇌ NADH + H+ + 3-Oxohexanoyl-CoA  (cytosol)
   Genes: gene-HLX45_01695 or gene-HLX45_03510

5. butanoyl-CoA:acetyl-CoA C-butanoyltransferase, EC 2.3.1.9, 2.3.1.16
   Acetyl-CoA + Butyryl-CoA ⇌ CoA + 3-Oxohexanoyl-CoA  (cytosol)
   Genes: (gene-HLX45_09640 and gene-HLX45_01425 and gene-HLX45_06480) or gene-HLX45_01700 or (gene-HLX45_09640 and gene-HLX45_01425)

6. (S)-Hydroxyhexanoyl-CoA hydro-lyase, EC 4.2.1.17, 4.2.1.-, 4.2.1.74
   (S)-Hydroxyhexanoyl-CoA ⇌ H2O + (2E)-Hexenoyl-CoA  (cytosol)
   Genes: gene-HLX45_12285 and gene-HLX45_09630 and gene-HLX45_12980 and gene-HLX45_11790

7. (S)-3-Hydroxyhexadecanoyl-CoA:NAD+ oxidoreductase, EC 1.1.1.35, 1.1.1.211
   NAD + (S)-3-Hydroxyhexadecanoyl-CoA ⇌ NADH + H+ + 3-Oxopalmitoyl-CoA  (cytosol)
   Genes: gene-HLX45_01695

8. myristoyl-CoA:acetylCoA C-myristoyltransferase, EC 2.3.1.155, 2.3.1.16
   Acetyl-CoA + Myristoyl-CoA ⇌ CoA + 3-Oxopalmitoyl-CoA  (cytosol)
   Genes: (gene-HLX45_09640 and gene-HLX45_01425) or gene-HLX45_01700

9. Hexanoyl-CoA:acetyl-CoA C-acyltransferase, EC 2.3.1.16
   Acetyl-CoA + Hexanoyl-CoA ⇌ CoA + 3-Oxooctanoyl-CoA  (cytosol)
   Genes: (gene-HLX45_09640 and gene-HLX45_01425) or gene-HLX45_01700

10. (S)-Hydroxyoctanoyl-CoA:NAD+ oxidoreductase, EC 1.1.1.35, 1.1.1.211
   NAD + (S)-Hydroxyoctanoyl-CoA ⇌ NADH + H+ + 3-Oxooctanoyl-CoA  (cytosol)
   Genes: gene-HLX45_01695

11. (S)-Hydroxydecanoyl-CoA hydro-lyase, EC 4.2.1.17, 4.2.1.74
   (S)-Hydroxydecanoyl-CoA ⇌ H2O + (2E)-Decenoyl-CoA  (cytosol)
   Genes: gene-HLX45_12285 and gene-HLX45_09630 and gene-HLX45_12980 and gene-HLX45_11790

12. (S)-3-Hydroxydodecanoyl-CoA hydro-lyase, EC 4.2.1.17, 4.2.1.74
   (S)-3-Hydroxydodecanoyl-CoA ⇌ H2O + (2E)-Dodecenoyl-CoA  (cytosol)
   Genes: gene-HLX45_12285 and gene-HLX45_09630 and gene-HLX45_12980 and gene-HLX45_11790

13. (S)-Hydroxydecanoyl-CoA:NAD+ oxidoreductase, EC 1.1.1.35, 1.1.1.211
   NAD + (S)-Hydroxydecanoyl-CoA ⇌ NADH + H+ + 3-Oxodecanoyl-CoA  (cytosol)
   Genes: gene-HLX45_01695

14. Octanoyl-CoA:acetyl-CoA C-acyltransferase, EC 2.3.1.16
   Acetyl-CoA + Octanoyl-CoA ⇌ CoA + 3-Oxodecanoyl-CoA  (cytosol)
   Genes: (gene-HLX45_09640 and gene-HLX45_01425) or (gene-HLX45_09640 and gene-HLX45_01425) or gene-HLX45_01700

15. (S)-Hydroxyoctanoyl-CoA hydro-lyase, EC 4.2.1.17, 4.2.1.74
   (S)-Hydroxyoctanoyl-CoA ⇌ H2O + (2E)-Octenoyl-CoA  (cytosol)
   Genes: gene-HLX45_12285 and gene-HLX45_09630 and gene-HLX45_12980 and gene-HLX45_11790

16. Decanoyl-CoA:acetyl-CoA C-acyltransferase, EC 2.3.1.16
   Acetyl-CoA + Decanoyl-CoA ⇌ CoA + 3-Oxododecanoyl-CoA  (cytosol)
   Genes: (gene-HLX45_09640 and gene-HLX45_01425) or (gene-HLX45_09640 and gene-HLX45_01425) or gene-HLX45_01700

17. (S)-3-Hydroxydodecanoyl-CoA:NAD+ oxidoreductase, EC 1.1.1.35, 1.1.1.211
   NAD + (S)-3-Hydroxydodecanoyl-CoA ⇌ NADH + H+ + 3-Oxododecanoyl-CoA  (cytosol)
   Genes: gene-HLX45_01695

18. (S)-3-Hydroxytetradecanoyl-CoA hydro-lyase, EC 4.2.1.17, 4.2.1.74
   (S)-3-Hydroxytetradecanoyl-CoA ⇌ H2O + (2E)-Tetradecenoyl-CoA  (cytosol)
   Genes: gene-HLX45_12285 and gene-HLX45_11790 and gene-HLX45_12980 and gene-HLX45_09630